One subsystem of 1622075.0 (lanl/friendlyNets), a genome-scale metabolic model of Olsenella massiliensis: 3 reactions and 10 genes.
The model file names no subsystems; reactions are grouped by the subsystem or pathway that their identifiers have in BiGG, VMH, KEGG or MetaCyc, so a group may be only a fragment of its pathway.

1. Protein-N(pai)-phosphohistidine:sugar N(pai)-phosphotransferase, EC 2.7.1.69
   L-Sorbose + Protein N-pros-phosphohistidine <=> L-Sorbose 1P + Protein histidine  (cytosol)
   Genes: WP_058271033.1 or WP_058269984.1 or WP_058271159.1 or WP_058271199.1 or WP_058270674.1

2. ATP:D-fructose-1-phosphate 6-phosphotransferase, EC 2.7.1.56
   ATP + D-fructose-1-phosphate => ADP + H+ + D-fructose-1,6-bisphosphate  (cytosol)
   Genes: WP_058270247.1 or WP_058271164.1 or WP_058269841.1

3. D-Fructose 1-phosphate D-glyceraldehyde-3-phosphate-lyase, EC 4.1.2.13
   D-fructose-1-phosphate <=> D-Glyceraldehyde + Glycerone-phosphate  (cytosol)
   Genes: WP_058270117.1 or WP_235815014.1

Genes: WP_058271033.1, WP_058269984.1, WP_058271159.1, WP_058271199.1, WP_058270674.1, WP_058270247.1, WP_058271164.1, WP_058269841.1, WP_058270117.1, WP_235815014.1

Subsystem: Fructose and mannose metabolism